AGORA2 Escherichia coli O104 H4 str Ec11 6006: Zeatin biosynthesis
Organism: Escherichia coli O104 H4 str Ec11 6006
3 reactions and 4 genes.

1. 2-Isopentenyl-diphosphate:ATP delta2-isopentenyltransferase (2IPDPIPT)
   ATP + Dimethylallyl diphosphate + H+ ⇌ Isopentenyladenosine-5-triphosphate + Diphosphate  (cytosol)
   Genes: WP_000259029.1 or BAE67_RS07775 or WP_000764731.1

2. O-Acetyl-L-serine acetate-lyase (adding N6-substituted adenine) (ASAL)
   O-Acetyl-L-serine + trans-Zeatin ⇌ Acetate + H+ + Lupinate  (cytosol)
   Genes: WP_001082240.1

3. 2-Isopentenyl-diphosphate:ADP delta2-isopentenyltransferase (IPDPIPT)
   ADP + Dimethylallyl diphosphate + H+ ⇌ Isopnetenyladenosine-5-diphosphate + Diphosphate  (cytosol)
   Genes: WP_000764731.1 or BAE67_RS07775 or WP_000259029.1

Genes: WP_000259029.1, BAE67_RS07775, WP_000764731.1, WP_001082240.1